filtered-Reactions.tbl (DriesClose/Validation-PaRMMoSaHN): L-glutamate degradation V (via hydroxyglutarate)
Organism: an organism or community that the file does not name
30 reactions and 16 genes.

1. (S)-3-Hydroxybutanoyl-CoA:NAD+ oxidoreductase, EC 1.1.1.35
   NAD + (S)-3-Hydroxybutyryl-CoA <=> H+ + NADH + Acetoacetyl-CoA  (cytosol)
   Genes: HFBJIN_01740

2. Acetyl-CoA:acetyl-CoA C-acetyltransferase, EC 2.3.1.16, 2.3.1.9
   2 Acetyl-CoA <=> CoA + Acetoacetyl-CoA  (cytosol)
   Genes: HFBJIN_02335 or HFBJIN_18645

3. Acetoacetyl-CoA:acetate CoA-transferase, EC 2.8.3.1, 2.8.3.8
   Acetate + Acetoacetyl-CoA <=> Acetyl-CoA + Acetoacetate  (cytosol)
   Genes: (HFBJIN_10585 or HFBJIN_17070 or HFBJIN_17395 or HFBJIN_19550 or HFBJIN_23095) and (HFBJIN_13680 or HFBJIN_15120 or HFBJIN_19625)

4. butanoyl-CoA:acetyl-CoA C-butanoyltransferase, EC 2.3.1.9, 2.3.1.16
   Acetyl-CoA + Butyryl-CoA <=> CoA + 3-Oxohexanoyl-CoA  (cytosol)
   Genes: HFBJIN_02335 or HFBJIN_18645

5. (S)-Hydroxyhexanoyl-CoA:NAD+ oxidoreductase, EC 1.1.1.35
   NAD + (S)-Hydroxyhexanoyl-CoA <=> H+ + NADH + 3-Oxohexanoyl-CoA  (cytosol)
   Genes: HFBJIN_01740

6. Butanoyl-CoA:acetate CoA-transferase, EC 2.8.3.1, 2.8.3.8
   Acetate + Butyryl-CoA <=> Acetyl-CoA + Butyrate  (cytosol)
   Genes: (HFBJIN_10585 or HFBJIN_17070 or HFBJIN_17395 or HFBJIN_19550 or HFBJIN_23095) and (HFBJIN_13680 or HFBJIN_15120 or HFBJIN_19625)

7. 3-hydroxy-5-oxohexanoyl-CoA:acetate CoA-transferase, EC 2.8.3.1, 2.8.3.8
   H+ + Acetyl-CoA + 3-Hydroxy-5-oxohexanoate <=> Acetate + 3-Hydroxy-5-oxohexanoyl-CoA  (cytosol)
   Genes: (HFBJIN_10585 or HFBJIN_17070 or HFBJIN_17395 or HFBJIN_19550 or HFBJIN_23095) and (HFBJIN_13680 or HFBJIN_15120 or HFBJIN_19625)

8. Acyl-CoA:acetate CoA-transferase, EC 2.8.3.1, 2.8.3.8
   Acetate + Acyl-CoA => H+ + Acetyl-CoA + Alkanate  (cytosol)
   Genes: (HFBJIN_10585 or HFBJIN_17070 or HFBJIN_17395 or HFBJIN_19550 or HFBJIN_23095) and (HFBJIN_13680 or HFBJIN_15120 or HFBJIN_19625)

9. Acetyl-CoA:hexanoate-CoA transferase, EC 2.8.3.1, 2.8.3.8
   Acetyl-CoA + Hexanoate <=> Acetate + Hexanoyl-CoA  (cytosol)
   Genes: (HFBJIN_10585 or HFBJIN_17070 or HFBJIN_17395 or HFBJIN_19550 or HFBJIN_23095) and (HFBJIN_13680 or HFBJIN_15120 or HFBJIN_19625)

10. (S)-3-Hydroxyhexadecanoyl-CoA:NAD+ oxidoreductase, EC 1.1.1.35
   NAD + (S)-3-Hydroxyhexadecanoyl-CoA <=> H+ + NADH + 3-Oxopalmitoyl-CoA  (cytosol)
   Genes: HFBJIN_01740

11. (S)-3-Hydroxydodecanoyl-CoA:NAD+ oxidoreductase, EC 1.1.1.35
   NAD + (S)-3-Hydroxydodecanoyl-CoA <=> H+ + NADH + 3-Oxododecanoyl-CoA  (cytosol)
   Genes: HFBJIN_01740

12. (S)-Hydroxydecanoyl-CoA:NAD+ oxidoreductase, EC 1.1.1.35
   NAD + (S)-Hydroxydecanoyl-CoA <=> H+ + NADH + 3-Oxodecanoyl-CoA  (cytosol)
   Genes: HFBJIN_01740

13. (S)-Hydroxyoctanoyl-CoA:NAD+ oxidoreductase, EC 1.1.1.35
   NAD + (S)-Hydroxyoctanoyl-CoA <=> H+ + NADH + 3-Oxooctanoyl-CoA  (cytosol)
   Genes: HFBJIN_01740

14. 3alpha,7alpha,24-trihydroxy-5beta-cholestanoyl-CoA:NAD+ oxidoreductase, EC 1.1.1.35
   NAD + 3alpha,7alpha,24-Trihydroxy-5beta-cholestanoyl-CoA <=> H+ + NADH + 3alpha,7alpha-Dihydroxy-5beta-24-oxocholestanoyl-CoA  (cytosol)
   Genes: HFBJIN_01740

15. 3alpha,7alpha,12alpha,24-tetrahydroxy-5beta-cholestanoyl-CoA:NAD+ oxidoreductase, EC 1.1.1.35
   NAD + 3alpha,7alpha,12alpha,24-Tetrahydroxy-5beta-cholestanoyl-CoA <=> H+ + NADH + 3alpha,7alpha,12alpha-Trihydroxy-5beta-24-oxocholestanoyl-CoA  (cytosol)
   Genes: HFBJIN_01740

16. 3alpha,7alpha,12alpha,24-tetrahydroxy-5beta-cholestanoyl-CoA:NAD+ oxidoreductase, EC 1.1.1.35
   NAD + (24R,25R)-3alpha,7alpha,12alpha,24-Tetrahydroxy-5beta-cholestan-26- oyl-CoA <=> H+ + NADH + 3alpha,7alpha,12alpha-Trihydroxy-5beta-24-oxocholestanoyl-CoA  (cytosol)
   Genes: HFBJIN_01740

17. (3S)-3-Hydroxyacyl-CoA:NAD+ oxidoreductase, EC 1.1.1.35
   NAD + (Hydroxymethylphenyl)succinyl-CoA <=> H+ + NADH + Benzoylsuccinyl-CoA  (cytosol)
   Genes: HFBJIN_01740

18. (S)-3-hydroxyacyl-CoA:NAD+ oxidoreductase, EC 1.1.1.35
   H+ + NADH + 3-Oxoadipyl-CoA => NAD + (3S)-3-Hydroxyadipyl-CoA  (cytosol)
   Genes: HFBJIN_01740

19. (3S)-3-Hydroxyacyl-CoA:NAD+ oxidoreductase, EC 1.1.1.35
   NAD + (S)-3-Hydroxyacyl-CoA <=> H+ + NADH + 3-Oxoacyl-CoA  (cytosol)
   Genes: HFBJIN_01740

20. (S)-3-Hydroxytetradecanoyl-CoA:NAD+ oxidoreductase, EC 1.1.1.35
   H+ + NADH + 3-Oxotetradecanoyl-CoA => NAD + (S)-3-Hydroxytetradecanoyl-CoA  (cytosol)
   Genes: HFBJIN_01740

21. rxn07680, EC 1.1.1.35
   NAD + 3-Hydroxy-OPC8-CoA <=> H+ + NADH + 3-Oxo-OPC8-CoA  (cytosol)
   Genes: HFBJIN_01740

22. rxn07684, EC 1.1.1.35
   NAD + 3-Hydroxy-OPC6-CoA <=> H+ + NADH + 3-Oxo-OPC6-CoA  (cytosol)
   Genes: HFBJIN_01740

23. rxn07688, EC 1.1.1.35
   NAD + 3-Hydroxy-OPC4-CoA <=> H+ + NADH + 3-Oxo-OPC4-CoA  (cytosol)
   Genes: HFBJIN_01740

24. 3-hydroxy-5-methylhex-4-enoyl-CoA:NAD+ oxidoreductase, EC 1.1.1.35
   NAD + 3-Hydroxy-5-methylhex-4-enoyl-CoA <=> H+ + NADH + 5-Methyl-3-oxo-4-hexenoyl-CoA  (cytosol)
   Genes: HFBJIN_01740

25. 3-hydroxyacyl-CoA dehydrogenase (3-oxooctadecanoyl-CoA), EC 1.1.1.35
   NAD + (S)-3-Hydroxyoctadecanoyl-CoA => H+ + NADH + 3-Oxostearoyl-CoA  (cytosol)
   Genes: HFBJIN_01740

26. (S)-alpha-hydroxyglutarate dehydrogenase, EC 1.1.1.399
   NAD + (S)-2-Hydroxyglutarate <=> H+ + NADH + 2-Oxoglutarate  (cytosol)
   Genes: HFBJIN_25225

27. rxn11732, EC 1.1.1.399
   NAD + 2-Hydroxyglutarate <=> H+ + NADH + 2-Oxoglutarate  (cytosol)
   Genes: HFBJIN_25225

28. KETOGLUTREDUCT-RXN, EC 1.1.1.399
   NAD + (R)-2-Hydroxyglutarate <=> H+ + NADH + 2-Oxoglutarate  (cytosol)
   Genes: HFBJIN_25225

29. 3-Hydroxy-2-methylpropanoate:NAD+ oxidoreductase, EC 1.1.1.35
   NAD + (2R)-3-hydroxy-2-methylpropanoate <=> H+ + NADH + (2S)-2-methyl-3-oxopropanoate  (cytosol)
   Genes: HFBJIN_01740

30. Butyryl-CoA dehydrogenase (Etf complex), EC 1.3.1.109
   2 NADH + Crotonyl-CoA + 2 Oxidizedferredoxin => 2 NAD + Butyryl-CoA + 2 Reducedferredoxin  (cytosol)
   Genes: HFBJIN_01670 or HFBJIN_01735 or HFBJIN_10570 or HFBJIN_14935